Pathway: 2-Oxocarboxylic acid metabolism - Burkholderia plantarii PG1
KEGG pathway bgp01210
Organism: Burkholderia plantarii PG1 (Prokaryotes > Bacteria > Betaproteobacteria > Burkholderia)
Projected from a reference pathway through KEGG orthologs, so not all of it need apply to this organism.
Class: Pathway map

## Citrate cycle, first carbon oxidation, oxaloacetate => 2-oxoglutarate (module M00010, complete in this genome)
Step 1: Oxaloacetate + Acetyl-CoA => Citrate. Citrate + CoA <=> Acetyl-CoA + H2O + Oxaloacetate (R00351, EC 2.3.3.1, 2.3.3.5). Catalysed by citrate synthase: cisZ (BGL_1c11690), BGL_1c30430, gltA (BGL_2c18150); 2-methylcitrate synthase: prpC (BGL_2c28570).
Step 2: Citrate => Isocitrate. Citrate <=> cis-Aconitate + H2O (R01325, EC 4.2.1.3). Catalysed by aconitate hydratase 2 / 2-methylisocitrate dehydratase: acnB (BGL_2c09330); aconitate hydratase A / 2-methylisocitrate dehydratase: acnA (BGL_2c18260), acn (BGL_2c24440). Then: Isocitrate <=> cis-Aconitate + H2O (R01900, EC 4.2.1.3). Catalysed by aconitate hydratase 2 / 2-methylisocitrate dehydratase: acnB; aconitate hydratase A / 2-methylisocitrate dehydratase: acnA, acn. Alternatively: Citrate <=> Isocitrate (R01324, EC 4.2.1.3). Catalysed by aconitate hydratase 2 / 2-methylisocitrate dehydratase: acnB; aconitate hydratase A / 2-methylisocitrate dehydratase: acnA, acn.
Step 3: Isocitrate => 2-Oxoglutarate. Isocitrate + NADP+ <=> Oxalosuccinate + NADPH + H+ (R01899, EC 1.1.1.42). Catalysed by isocitrate dehydrogenase: icd1 (BGL_1c30330), icd2 (BGL_1c30340). Then: Oxalosuccinate <=> 2-Oxoglutarate + CO2 (R00268, EC 1.1.1.42). Catalysed by isocitrate dehydrogenase: icd1, icd2. Alternatively: Isocitrate + NADP+ <=> 2-Oxoglutarate + CO2 + NADPH + H+ (R00267, EC 1.1.1.42). Catalysed by isocitrate dehydrogenase: icd1, icd2.

## Ornithine biosynthesis, glutamate => ornithine (module M00028, complete in this genome)
Step 1: L-Glutamate => N-Acetyl-L-glutamate. Acetyl-CoA + L-Glutamate <=> CoA + N-Acetyl-L-glutamate (R00259, EC 2.3.1.1). Catalysed by glutamate N-acetyltransferase / amino-acid N-acetyltransferase: argJ (BGL_1c04590), argJ (BGL_2c27580); amino-acid N-acetyltransferase: BGL_1c26680.
Step 2: N-Acetyl-L-glutamate => N-Acetyl-L-glutamate 5-phosphate. ATP + N-Acetyl-L-glutamate <=> ADP + N-Acetyl-L-glutamate 5-phosphate (R02649, EC 2.7.2.8). Catalysed by acetylglutamate kinase: BGL_1c35670.
Step 3: N-Acetyl-L-glutamate 5-phosphate => N-Acetyl-L-glutamate 5-semialdehyde. N-Acetyl-L-glutamate 5-semialdehyde + Orthophosphate + NADP+ <=> N-Acetyl-L-glutamate 5-phosphate + NADPH + H+ (R03443, EC 1.2.1.38). Catalysed by N-acetyl-gamma-glutamyl-phosphate reductase: argC (BGL_1c02110), argC (BGL_2c09840).
Step 4: N-Acetyl-L-glutamate 5-semialdehyde => N-Acetylornithine. N-Acetylornithine + 2-Oxoglutarate <=> N-Acetyl-L-glutamate 5-semialdehyde + L-Glutamate (R02283, EC 2.6.1.11). Catalysed by acetylornithine/N-succinyldiaminopimelate aminotransferase: BGL_1c30000.
Step 5: N-Acetylornithine => L-Ornithine. N-Acetylornithine + H2O <=> Acetate + L-Ornithine (R00669, EC 3.5.1.16). Catalysed by acetylornithine deacetylase: argE1 (BGL_1c23870), argE1 (BGL_2c24590), argE2 (BGL_2c25800). Alternatively: N-Acetylornithine + L-Glutamate <=> L-Ornithine + N-Acetyl-L-glutamate (R02282, EC 2.3.1.35). Catalysed by glutamate N-acetyltransferase / amino-acid N-acetyltransferase: argJ.

## Leucine biosynthesis, 2-oxoisovalerate => 2-oxoisocaproate (module M00432, complete in this genome)
Step 1: 3-Methyl-2-oxobutanoic acid + Acetyl-CoA => alpha-Isopropylmalate. alpha-Isopropylmalate + CoA <=> Acetyl-CoA + 3-Methyl-2-oxobutanoic acid + H2O (R01213, EC 2.3.3.13). Catalysed by 2-isopropylmalate synthase: leuA1 (BGL_1c27840), leuA2 (BGL_1c33130), leuA (BGL_2c16520).
Step 2: alpha-Isopropylmalate => (2R,3S)-3-Isopropylmalate. alpha-Isopropylmalate <=> 2-Isopropylmaleate + H2O (R03968, EC 4.2.1.33). Catalysed by 3-isopropylmalate/(R)-2-methylmalate dehydratase large subunit: leuC1 (BGL_1c04110), leuC2 (BGL_1c04190), leuC1 (BGL_2c17140), leuC2 (BGL_2c18090); 3-isopropylmalate/(R)-2-methylmalate dehydratase small subunit: leuD (BGL_1c04200), leuD1 (BGL_2c17130), leuD2 (BGL_2c18080). Then: (2R,3S)-3-Isopropylmalate <=> 2-Isopropylmaleate + H2O (R04001, EC 4.2.1.33). Catalysed by 3-isopropylmalate/(R)-2-methylmalate dehydratase large subunit: leuC1, leuC2; 3-isopropylmalate/(R)-2-methylmalate dehydratase small subunit: leuD, leuD1, leuD2.
Step 3: (2R,3S)-3-Isopropylmalate => 4-Methyl-2-oxopentanoate. (2R,3S)-3-Isopropylmalate + NAD+ <=> (2S)-2-Isopropyl-3-oxosuccinate + NADH + H+ (R04426, EC 1.1.1.85). Catalysed by 3-isopropylmalate dehydrogenase: leuB (BGL_2c18070). Then: 4-Methyl-2-oxopentanoate + CO2 <=> (2S)-2-Isopropyl-3-oxosuccinate (R01652). Non-enzymatic.

## Valine/isoleucine biosynthesis, pyruvate => valine / 2-oxobutanoate => isoleucine (module M00019, partly present)
Step 1: Pyruvate => (S)-2-Acetolactate. (S)-2-Acetolactate + CO2 <=> 2 Pyruvate (R00226, EC 2.2.1.6). Catalysed by acetolactate synthase I/II/III large subunit: BGL_1c00940, BGL_1c27890, BGL_2c01260, BGL_2c22760.
Step 2: (S)-2-Acetolactate <=> 3-Hydroxy-3-methyl-2-oxobutanoic acid (R05071, EC 1.1.1.86). Catalysed by ketol-acid reductoisomerase: BGL_1c27870.
Step 3: 3-Hydroxy-3-methyl-2-oxobutanoic acid => (R)-2,3-Dihydroxy-3-methylbutanoate. (R)-2,3-Dihydroxy-3-methylbutanoate + NADP+ <=> 3-Hydroxy-3-methyl-2-oxobutanoic acid + NADPH + H+ (R04440, EC 1.1.1.86). Catalysed by ketol-acid reductoisomerase: BGL_1c27870.
Alternative to steps 2-3: (S)-2-Acetolactate => (R)-2,3-Dihydroxy-3-methylbutanoate. (R)-2,3-Dihydroxy-3-methylbutanoate + NADP+ <=> (S)-2-Acetolactate + NADPH + H+ (R04439, EC 1.1.1.86). Catalysed by ketol-acid reductoisomerase: BGL_1c27870.
Step 4: (R)-2,3-Dihydroxy-3-methylbutanoate => 3-Methyl-2-oxobutanoic acid. (R)-2,3-Dihydroxy-3-methylbutanoate <=> 3-Methyl-2-oxobutanoic acid + H2O (R04441, EC 4.2.1.9). Catalysed by dihydroxy-acid dehydratase: ilvD2 (BGL_1c23320), ilvD3 (BGL_1c29800).
Step 5: 3-Methyl-2-oxobutanoic acid <=> L-Valine. L-Valine + 2-Oxoglutarate <=> 3-Methyl-2-oxobutanoic acid + L-Glutamate (R01214, EC 2.6.1.42). Catalysed by branched-chain amino acid aminotransferase: ilvE (BGL_1c15820), ilvE1 (BGL_2c02500), BGL_2c03810, ilvE2 (BGL_2c07560).
Step 6: New starting compound: 2-Oxobutanoate => (S)-2-Aceto-2-hydroxybutanoate. Pyruvate + 2-Oxobutanoate <=> (S)-2-Aceto-2-hydroxybutanoate + CO2 (R08648, EC 2.2.1.6). Catalysed by acetolactate synthase I/II/III large subunit: BGL_1c00940, BGL_1c27890, BGL_2c01260, BGL_2c22760.
Step 7: (S)-2-Aceto-2-hydroxybutanoate <=> (R)-3-Hydroxy-3-methyl-2-oxopentanoate (R05069, EC 1.1.1.86). Catalysed by ketol-acid reductoisomerase: BGL_1c27870.
Step 8: (R)-3-Hydroxy-3-methyl-2-oxopentanoate => (R)-2,3-Dihydroxy-3-methylpentanoate. (R)-2,3-Dihydroxy-3-methylpentanoate + NADP+ <=> (R)-3-Hydroxy-3-methyl-2-oxopentanoate + NADPH + H+ (R05068, EC 1.1.1.86). Catalysed by ketol-acid reductoisomerase: BGL_1c27870.
Step 9: (R)-2,3-Dihydroxy-3-methylpentanoate => (S)-3-Methyl-2-oxopentanoic acid. (R)-2,3-Dihydroxy-3-methylpentanoate <=> (S)-3-Methyl-2-oxopentanoic acid + H2O (R05070, EC 4.2.1.9). Catalysed by dihydroxy-acid dehydratase: ilvD2, ilvD3.
Step 10: (S)-3-Methyl-2-oxopentanoic acid <=> L-Isoleucine. L-Isoleucine + 2-Oxoglutarate <=> (S)-3-Methyl-2-oxopentanoic acid + L-Glutamate (R02199, EC 2.6.1.42). Catalysed by branched-chain amino acid aminotransferase: ilvE, ilvE1, BGL_2c03810, ilvE2.

## Ectoine biosynthesis, aspartate => ectoine (module M00033, partly present)
Step 1: L-Aspartate => 4-Phospho-L-aspartate. ATP + L-Aspartate <=> ADP + 4-Phospho-L-aspartate (R00480, EC 2.7.2.4). Catalysed by aspartate kinase: lysC (BGL_1c25350).
Step 2: 4-Phospho-L-aspartate => L-Aspartate 4-semialdehyde. L-Aspartate 4-semialdehyde + Orthophosphate + NADP+ <=> 4-Phospho-L-aspartate + NADPH + H+ (R02291, EC 1.2.1.11). Catalysed by aspartate-semialdehyde dehydrogenase: asd (BGL_2c18060).
Step 3: L-Aspartate 4-semialdehyde => L-2,4-Diaminobutanoate. L-Glutamate + L-Aspartate 4-semialdehyde <=> 2-Oxoglutarate + L-2,4-Diaminobutanoate (R06977, EC 2.6.1.76). Catalysed by diaminobutyrate-2-oxoglutarate transaminase: BGL_2c27130.
Step 4: L-2,4-Diaminobutanoate => N(gamma)-Acetyldiaminobutyrate. Reaction R06978. No gene is listed for this step.
Step 5: N(gamma)-Acetyldiaminobutyrate => Ectoine. Reaction R06979. No gene is listed for this step.

## Isoleucine biosynthesis, pyruvate => 2-oxobutanoate (module M00535, partly present)
Step 1: Pyruvate => (R)-2-Methylmalate. Reaction R07399. No gene is listed for this step.
Step 2: (R)-2-Methylmalate => 2-Methylmaleate. (R)-2-Methylmalate <=> 2-Methylmaleate + H2O (R03896, EC 4.2.1.35). Catalysed by 3-isopropylmalate/(R)-2-methylmalate dehydratase large subunit: leuC1, leuC2; 3-isopropylmalate/(R)-2-methylmalate dehydratase small subunit: leuD, leuD1, leuD2.
Step 3: 2-Methylmaleate => D-erythro-3-Methylmalate. 2-Methylmaleate + H2O <=> D-erythro-3-Methylmalate (R03898, EC 4.2.1.35). Catalysed by 3-isopropylmalate/(R)-2-methylmalate dehydratase large subunit: leuC1, leuC2; 3-isopropylmalate/(R)-2-methylmalate dehydratase small subunit: leuD, leuD1, leuD2.
Step 4: D-erythro-3-Methylmalate => 2-Oxobutanoate. 2-Oxobutanoate + CO2 + NADH + H+ <=> D-erythro-3-Methylmalate + NAD+ (R00994, EC 1.1.1.85). Catalysed by 3-isopropylmalate dehydrogenase: leuB.

## Further reactions
2-Oxoglutarate <=> L-Glutamate. L-Alanine + 2-Oxoglutarate <=> Pyruvate + L-Glutamate (R00258, EC 2.6.1.2). Catalysed by alanine-synthesizing transaminase: BGL_1c22800.
2-Oxoglutarate => Succinyl-CoA. 2-Oxoglutarate + CoA + NAD+ <=> Succinyl-CoA + CO2 + NADH + H+ (R08549, EC 1.2.1.105). Catalysed by 2-oxoglutarate dehydrogenase E1 component: sucA (BGL_1c16180), BGL_2c27770; dihydrolipoyl dehydrogenase: odhL (BGL_1c16200), lpdA (BGL_1c26340), lpdA (BGL_2c02430); 2-oxoglutarate dehydrogenase E2 component (dihydrolipoamide succinyltransferase): sucB (BGL_1c16190).
2-Oxoadipate => Glutaryl-CoA. 2-Oxoadipate + CoA + NAD+ <=> Glutaryl-CoA + CO2 + NADH + H+ (R01933, EC 1.2.1.-). Catalysed by dihydrolipoyl dehydrogenase: odhL, lpdA; 2-oxoglutarate dehydrogenase E2 component (dihydrolipoamide succinyltransferase): sucB.
2-Oxoadipate <=> L-2-Aminoadipate. L-2-Aminoadipate + 2-Oxoglutarate <=> 2-Oxoadipate + L-Glutamate (R01939, EC 2.6.1.39). Catalysed by 2-aminoadipate transaminase: BGL_1c28720, BGL_2c25110.
Pyruvate => Acetyl-CoA. Pyruvate + CoA + NAD+ <=> Acetyl-CoA + CO2 + NADH + H+ (R00209, EC 1.2.1.104). Catalysed by pyruvate dehydrogenase E1 component: pdhA1 (BGL_1c10940), pdhA3 (BGL_1c26360), aceE (BGL_2c08130); dihydrolipoyl dehydrogenase: odhL, lpdA; pyruvate dehydrogenase E2 component (dihydrolipoyllysine-residue acetyltransferase): acoC (BGL_1c22640), pdhB (BGL_1c26350).
3-Methyl-2-oxobutanoic acid => 2-Methylpropanoyl-CoA. 3-Methyl-2-oxobutanoic acid + CoA + NAD+ <=> 2-Methylpropanoyl-CoA + CO2 + NADH + H+ (R01210, EC 1.2.1.25). Catalysed by 2-oxoisovalerate dehydrogenase E1 component subunit alpha: bkdA1 (BGL_2c02400); 2-oxoisovalerate dehydrogenase E1 component subunit beta: bkdA2 (BGL_2c02410); dihydrolipoyl dehydrogenase: odhL, lpdA; 2-oxoisovalerate dehydrogenase E2 component (dihydrolipoyl transacylase): bkdB (BGL_2c02420).
2-Oxobutanoate <=> (S)-2-Aminobutanoate. (S)-2-Aminobutanoate + 2-Oxoglutarate <=> 2-Oxobutanoate + L-Glutamate (R10991, EC 2.6.1.42). Catalysed by branched-chain amino acid aminotransferase: ilvE, ilvE1, BGL_2c03810, ilvE2.
(S)-3-Methyl-2-oxopentanoic acid => (S)-2-Methylbutanoyl-CoA. (S)-3-Methyl-2-oxopentanoic acid + CoA + NAD+ <=> (S)-2-Methylbutanoyl-CoA + CO2 + NADH + H+ (R03171, EC 1.2.1.25). Catalysed by 2-oxoisovalerate dehydrogenase E1 component subunit alpha: bkdA1; 2-oxoisovalerate dehydrogenase E1 component subunit beta: bkdA2; dihydrolipoyl dehydrogenase: odhL, lpdA; 2-oxoisovalerate dehydrogenase E2 component (dihydrolipoyl transacylase): bkdB.
alpha-Isopropylmalate => (2R,3S)-3-Isopropylmalate. (2R,3S)-3-Isopropylmalate <=> alpha-Isopropylmalate (R10170, EC 4.2.1.33). Catalysed by 3-isopropylmalate/(R)-2-methylmalate dehydratase large subunit: leuC1, leuC2; 3-isopropylmalate/(R)-2-methylmalate dehydratase small subunit: leuD, leuD1, leuD2.
(2R,3S)-3-Isopropylmalate => 4-Methyl-2-oxopentanoate. (2R,3S)-3-Isopropylmalate + NAD+ <=> 4-Methyl-2-oxopentanoate + CO2 + NADH + H+ (R10052, EC 1.1.1.85). Catalysed by 3-isopropylmalate dehydrogenase: leuB.
4-Methyl-2-oxopentanoate <=> L-Leucine. L-Leucine + 2-Oxoglutarate <=> 4-Methyl-2-oxopentanoate + L-Glutamate (R01090, EC 2.6.1.42). Catalysed by branched-chain amino acid aminotransferase: ilvE, ilvE1, BGL_2c03810, ilvE2.
4-Methyl-2-oxopentanoate => 3-Methylbutanoyl-CoA. 4-Methyl-2-oxopentanoate + CoA + NAD+ <=> 3-Methylbutanoyl-CoA + CO2 + NADH + H+ (R01651, EC 1.2.1.25). Catalysed by 2-oxoisovalerate dehydrogenase E1 component subunit alpha: bkdA1; 2-oxoisovalerate dehydrogenase E1 component subunit beta: bkdA2; dihydrolipoyl dehydrogenase: odhL, lpdA; 2-oxoisovalerate dehydrogenase E2 component (dihydrolipoyl transacylase): bkdB.
L-Alanine <=> Pyruvate. L-Alanine + Glyoxylate <=> Pyruvate + Glycine (R00369, EC 2.6.1.44, 2.6.1.-). Catalysed by alanine-glyoxylate transaminase / serine-glyoxylate transaminase / serine-pyruvate transaminase: BGL_1c12820; 2-aminoadipate transaminase: BGL_1c28720, BGL_2c25110.
2-(2'-Methylthio)ethylmalic acid <=> 3-(2'-Methylthio)ethylmalic acid (R08620, EC 4.2.1.170). Catalysed by 3-isopropylmalate/(R)-2-methylmalate dehydratase large subunit: leuC1, leuC2.
Links 2-Oxo-5-methylthiopentanoic acid and Homomethionine. 2-Oxo-5-methylthiopentanoic acid + L-Amino acid <=> Homomethionine + 2-Oxo acid (R08622, EC 2.6.1.-). Catalysed by branched-chain amino acid aminotransferase: ilvE, ilvE1, BGL_2c03810, ilvE2.
2-(3'-Methylthio)propylmalic acid <=> 3-(3'-Methylthio)propylmalic acid (R08624, EC 4.2.1.170). Catalysed by 3-isopropylmalate/(R)-2-methylmalate dehydratase large subunit: leuC1, leuC2.
Links 2-Oxo-6-methylthiohexanoic acid and Dihomomethionine. 2-Oxo-6-methylthiohexanoic acid + L-Amino acid <=> Dihomomethionine + 2-Oxo acid (R08626, EC 2.6.1.-). Catalysed by branched-chain amino acid aminotransferase: ilvE, ilvE1, BGL_2c03810, ilvE2.
2-(4'-Methylthio)butylmalic acid <=> 3-(4'-Methylthio)butylmalic acid (R08628, EC 4.2.1.170). Catalysed by 3-isopropylmalate/(R)-2-methylmalate dehydratase large subunit: leuC1, leuC2.
2-(5'-Methylthio)pentylmalic acid <=> 3-(5'-Methylthio)pentylmalic acid (R08634, EC 4.2.1.170). Catalysed by 3-isopropylmalate/(R)-2-methylmalate dehydratase large subunit: leuC1, leuC2.
2-(6'-Methylthio)hexylmalic acid <=> 3-(6'-Methylthio)hexylmalic acid (R08641, EC 4.2.1.170). Catalysed by 3-isopropylmalate/(R)-2-methylmalate dehydratase large subunit: leuC1, leuC2.
2-(7'-Methylthio)heptylmalic acid <=> 3-(7'-Methylthio)heptylmalic acid (R08645, EC 4.2.1.170). Catalysed by 3-isopropylmalate/(R)-2-methylmalate dehydratase large subunit: leuC1, leuC2.

## Modules complete in this genome
Ornithine biosynthesis, glutamate => ornithine (M00028)
Citrate cycle, first carbon oxidation, oxaloacetate => 2-oxoglutarate (M00010)
Citrate cycle, second carbon oxidation, 2-oxoglutarate => oxaloacetate (M00011)
Leucine biosynthesis, 2-oxoisovalerate => 2-oxoisocaproate (M00432)
Pyruvate oxidation, pyruvate => acetyl-CoA (M00307)
